AGORA 1.03 Streptococcus constellatus subsp. constellatus SK53: Glycine, serine, alanine, and threonine metabolism
Organism: Streptococcus constellatus subsp. constellatus SK53
11 reactions and 10 genes.

- L-aspartate(1-) + ATP -> 4-Phospho-L-aspartate + ADP in the cytosol. aspartate kinase, irreversible, encoded by g.24158.CDS.680.
- L-Aspartate 4-semialdehyde + NADP+ + phosphate <-> 4-Phospho-L-aspartate + H+ + NADPH in the cytosol. aspartate-semialdehyde dehydrogenase (EC 1.2.1.11), encoded by g.24158.CDS.1175 or g.24158.CDS.1175.
- Choline + NAD+ -> betaine aldehyde + H+ + NADH in the cytosol. choline dehydrogenase (EC 1.1.1, 1.1.1.1), encoded by g.24158.CDS.699 or g.24158.CDS.1469.
- S-Aminomethyldihydrolipoylprotein + 5,6,7,8-Tetrahydrofolate -> Dihydrolipolprotein + 5,10-Methylenetetrahydrofolate + Ammonium in the cytosol. glycine cleavage complex (EC 2.1.2.10), encoded by g.24158.CDS.1032.
- L-serine + 5,6,7,8-Tetrahydrofolate <-> Glycine + H2O + 5,10-Methylenetetrahydrofolate in the cytosol. Glycine Hydroxymethyltransferase, Reversible (EC 2.1.2.1), encoded by g.24158.CDS.674.
- L-homoserine + NAD+ <-> L-Aspartate 4-semialdehyde + H+ + NADH in the cytosol. homoserine dehydrogenase (NADH), encoded by g.24158.CDS.284 or g.24158.CDS.284.
- L-homoserine + NADP+ <-> L-Aspartate 4-semialdehyde + H+ + NADPH in the cytosol. homoserine dehydrogenase (NADPH) (EC 1.1.1.3), encoded by g.24158.CDS.284 or g.24158.CDS.284.
- ATP + L-homoserine -> ADP + H+ + O-phosphonato-L-homoserine(2-) in the cytosol. homoserine kinase (EC 2.7.1.39), encoded by g.24158.CDS.189.
- H2O + O-phosphonato-L-homoserine(2-) -> phosphate + L-threonine in the cytosol. Threonine Synthase (EC 4.2.3.1), encoded by g.24158.CDS.1574.
- L-threonine -> 2-Oxobutanoate + Ammonium in the cytosol. L-Threonine Deaminase (EC 4.3.1.19), no gene assigned.
- H2O + O-Phospho-L-serine -> phosphate + L-serine in the cytosol. Phosphoserine Phosphatase (L-Serine) (EC 3.1.3.3), encoded by g.24158.CDS.1570.

Genes: g.24158.CDS.1175, g.24158.CDS.680, g.24158.CDS.699, g.24158.CDS.1469, g.24158.CDS.1032, g.24158.CDS.674, g.24158.CDS.284, g.24158.CDS.189, g.24158.CDS.1570, g.24158.CDS.1574